N-Glycan biosynthesis in Caenorhabditis elegans
Subsystem of Caenorhabditis_elegans_metabolic_network_model_iCEL1273 (LewisLabUCSD/celegans_reconciliation), a genome-scale metabolic model of Caenorhabditis elegans. It holds 33 reactions and 35 genes.

- L-Asparagine => protein-linked asparagine residue (N-glycosylation site) in the cytosol. synthesis of peptide with asparagine, no gene assigned.
- protein-linked asparagine residue (N-glycosylation site) + (alpha-D-Glucosyl)3-(alpha-D-mannosyl)8-beta-D-mannosyl-diacetylchitobiosyldiphosphodolichol => Dolichol diphosphate + (alpha-D-Glucosyl)3-(alpha-D-mannosyl)8-beta-D-mannosyl-diacetylchitobiosyl-L-asparagine (protein) + H+ in the cytosol. dolichyl-diphosphooligosaccharide-protein glycotransferase, encoded by stt-3.
- Dolichol diphosphate + Phosphate <=> Dolichol phosphate + Diphosphate in the cytosol. Dolichyl-diphosphate:polyphosphate phosphotransferase, encoded by unknown gene.
- Dolichol phosphate + UDP-N-acetyl-D-glucosamine <=> N-Acetyl-D-glucosaminyldiphosphodolichol + UMP in the cytosol. UDP-N-acetyl-D-glucosamine:dolichyl-phosphate N-acetyl-D-glucosamine phosphotransferase, encoded by T08D2.2 or algn-7.
- N-Acetyl-D-glucosaminyldiphosphodolichol + UDP-N-acetyl-D-glucosamine => N,N'-Diacetylchitobiosyldiphosphodolichol + H+ + UDP in the cytosol. UDP-GlcNAc:dolichyl-pyrophosphoryl-GlcNAc GlcNAc transferase, encoded by algn-14 or algn-13.
- N,N'-Diacetylchitobiosyldiphosphodolichol + GDP-D-mannose => GDP + H+ + beta-D-Mannosyldiacetylchitobiosyldiphosphodolichol in the cytosol. chitobiosyldiphosphodolichol beta-mannosyltransferase, encoded by algn-1.
- GDP-D-mannose + beta-D-Mannosyldiacetylchitobiosyldiphosphodolichol => GDP + H+ + alpha-D-mannosyl-beta-D-mannosyl-diacylchitobiosyldiphosphodolichol in the cytosol. GDP-mannose:glycolipid 3-alpha-D-mannosyltransferase, encoded by algn-2.
- GDP-D-mannose + alpha-D-mannosyl-beta-D-mannosyl-diacylchitobiosyldiphosphodolichol => GDP + H+ + (alpha-D-mannosyl)2-beta-D-mannosyl-diacetylchitobiosyldiphosphodolichol in the cytosol. GDP-D-mannose:D-Man-alpha-(1->3)-D-Man-beta-(1->4)-D-GlcNAc-beta-(1->4)-D-GlcNAc-diphosphodolichol alpha-6-mannosyltransferase, encoded by algn-2.
- 2 GDP-D-mannose + (alpha-D-mannosyl)2-beta-D-mannosyl-diacetylchitobiosyldiphosphodolichol => 2 GDP + 2 H+ + (alpha-D-Mannosyl)4-beta-D-mannosyl-diacetylchitobiosyldiphosphodolichol in the cytosol. GDP-mannose:glycolipid 1,2-alpha-D-mannosyltransferase; GDP-mannose:glycolipid 1,2-alpha-D-mannosyltransferase, encoded by algn-11.
- Dolichyl phosphate D-mannose + (alpha-D-Mannosyl)4-beta-D-mannosyl-diacetylchitobiosyldiphosphodolichol => Dolichol phosphate + H+ + (alpha-D-Mannosyl)5-beta-D-mannosyl-diacetylchitobiosyldiphosphodolichol in the cytosol. dolichyl-phosphate-mannose-glycolipid alpha-mannosyltransferase (5man to 6man), encoded by algn-3.
- Dolichol phosphate + GDP-D-mannose <=> Dolichyl phosphate D-mannose + GDP in the cytosol. GDPmannose:dolichyl-phosphate O-beta-D-mannosyltransferase, encoded by dpm-1 or dpm-3.
- Dolichyl phosphate D-mannose + (alpha-D-Mannosyl)5-beta-D-mannosyl-diacetylchitobiosyldiphosphodolichol => Dolichol phosphate + H+ + (alpha-D-Mannosyl)6-beta-D-mannosyl-diacetylchitobiosyldiphosphodolichol in the cytosol. dolichyl-phosphate-mannose-glycolipid alpha-mannosyltransferase (6man to 7man), encoded by algn-9.
- Dolichol phosphate + UDPglucose => Dolichyl beta-D-glucosyl phosphate + UDP in the cytosol. UDPglucose:dolichyl-phosphate beta-D-glucosyltransferase, encoded by algn-5.
- Dolichyl beta-D-glucosyl phosphate + (alpha-D-Mannosyl)8-beta-D-mannosyl-diacetylchitobiosyldiphosphodolichol => Dolichol phosphate + alpha-D-Glucosyl-(alpha-D-mannosyl)8-beta-D-mannosyl-diacetylchitobiosyldiphosphodolichol + H+ in the cytosol. dolichyl-P-Glc:Man9GlcNAc2-PP-dolichol alpha-1,3-glucosyltransferase, encoded by algn-6.
- Dolichyl beta-D-glucosyl phosphate + alpha-D-Glucosyl-(alpha-D-mannosyl)8-beta-D-mannosyl-diacetylchitobiosyldiphosphodolichol => Dolichol phosphate + (alpha-D-Glucosyl)2-(alpha-D-mannosyl)8-beta-D-mannosyl-diacetylchitobiosyldiphosphodolichol + H+ in the cytosol. dolichyl-P-Glc:Glc1Man9GlcNAc2-PP-dolichol alpha-1,3-glucosyltransferase, encoded by algn-8.
- Dolichyl beta-D-glucosyl phosphate + (alpha-D-Glucosyl)2-(alpha-D-mannosyl)8-beta-D-mannosyl-diacetylchitobiosyldiphosphodolichol => Dolichol phosphate + (alpha-D-Glucosyl)3-(alpha-D-mannosyl)8-beta-D-mannosyl-diacetylchitobiosyldiphosphodolichol + H+ in the cytosol. dolichyl-P-Glc:Glc2Man9GlcNAc2-PP-dolichol alpha-1,2-glucosyltransferase, encoded by algn-10.
- Dolichyl phosphate D-mannose + (alpha-D-Mannosyl)6-beta-D-mannosyl-diacetylchitobiosyldiphosphodolichol => Dolichol phosphate + H+ + (alpha-D-Mannosyl)7-beta-D-mannosyl-diacetylchitobiosyldiphosphodolichol in the cytosol. dolichyl-phosphate-mannose-glycolipid alpha-mannosyltransferase (7man to 8man), encoded by algn-12.
- Dolichyl phosphate D-mannose + (alpha-D-Mannosyl)7-beta-D-mannosyl-diacetylchitobiosyldiphosphodolichol => Dolichol phosphate + H+ + (alpha-D-Mannosyl)8-beta-D-mannosyl-diacetylchitobiosyldiphosphodolichol in the cytosol. dolichyl-phosphate-mannose-glycolipid alpha-mannosyltransferase (8man to 9man), encoded by algn-9.
- (alpha-D-Glucosyl)3-(alpha-D-mannosyl)8-beta-D-mannosyl-diacetylchitobiosyl-L-asparagine (protein) + H2O => (alpha-D-Glucosyl)2-(alpha-D-mannosyl)8-beta-D-mannosyl-diacetylchitobiosyl-L-asparagine (protein) + D-Glucose in the cytosol. mannosyl-oligosaccharide glucosidase, encoded by mogs-1.
- (alpha-D-Glucosyl)2-(alpha-D-mannosyl)8-beta-D-mannosyl-diacetylchitobiosyl-L-asparagine (protein) + H2O => (alpha-D-Glucosyl)-(alpha-D-mannosyl)8-beta-D-mannosyl-diacetylchitobiosyl-L-asparagine (protein) + D-Glucose in the cytosol. glucan 1,3-alpha-glucosidase (acting on g2m8masn), encoded by aagr-3 or aagr-4.
- (alpha-D-Glucosyl)-(alpha-D-mannosyl)8-beta-D-mannosyl-diacetylchitobiosyl-L-asparagine (protein) + H2O => D-Glucose + (alpha-D-mannosyl)8-beta-D-mannosyl-diacetylchitobiosyl-L-asparagine (protein) in the cytosol. glucan 1,3-alpha-glucosidase (acting on g1m8masn), encoded by aagr-3 or aagr-4.
- (alpha-D-mannosyl)8-beta-D-mannosyl-diacetylchitobiosyl-L-asparagine (protein) + 4 H2O => (alpha-D-mannosyl)4-beta-D-mannosyl-diacetylchitobiosyl-L-asparagine (protein) + 4 D-Mannose in the cytosol. mannosyl-oligosaccharide 1,2-alpha-mannosidase, encoded by mans-1 or mans-2 or mans-3 or mans-4.
- (alpha-D-mannosyl)4-beta-D-mannosyl-diacetylchitobiosyl-L-asparagine (protein) + UDP-N-acetyl-D-glucosamine => H+ + (N-acetyl-D-glucosaminyl-(alpha-D-mannosyl)4-beta-D-mannosyl-diacetylchitobiosyl)-L-asparagine (protein) + UDP in the cytosol. alpha-1,3-mannosyl-glycoprotein 2-beta-N-acetylglucosaminyltransferase, encoded by gly-12 or gly-13 or gly-14.
- H2O + (N-acetyl-D-glucosaminyl-(alpha-D-mannosyl)4-beta-D-mannosyl-diacetylchitobiosyl)-L-asparagine (protein) => D-Mannose + M4Gn3 in the cytosol. mannosyl-oligosaccharide 1,3-1,6-alpha-mannosidase (acting on nm4masn), encoded by aman-2.
- H2O + M4Gn3 => D-Mannose + (N-acetyl-D-glucosaminyl-(alpha-D-mannosyl)2-beta-D-mannosyl-diacetylchitobiosyl)-L-asparagine (protein) in the cytosol. mannosyl-oligosaccharide 1,3-1,6-alpha-mannosidase (acting on nm3masn), encoded by aman-2.
- (N-acetyl-D-glucosaminyl-(alpha-D-mannosyl)2-beta-D-mannosyl-diacetylchitobiosyl)-L-asparagine (protein) + UDP-N-acetyl-D-glucosamine => H+ + ((N-acetyl-D-glucosaminyl)2-(alpha-D-mannosyl)2-beta-D-mannosyl-diacetylchitobiosyl)-L-asparagine (protein) + UDP in the cytosol. alpha-1,6-mannosyl-glycoprotein 2-beta-N-acetylglucosaminyltransferase, encoded by gly-20.
- GDP-L-fucose + ((N-acetyl-D-glucosaminyl)2-(alpha-D-mannosyl)2-beta-D-mannosyl-diacetylchitobiosyl)-L-asparagine (protein) => N4-{N-Acetyl-beta-D-glucosaminyl-(1,2)-alpha-D-mannosyl-(1,3)-[N-acetyl-beta-D-glucosaminyl-(1,2)-alpha-D-mannosyl-(1,6)]-beta-D-mannosyl-(1,4)-N-acetyl-beta-D-glucosaminyl-(1,4)-[alpha-L-fucosyl-(1,6)]-N-acetyl-beta-D-glucosaminyl}asparagine + GDP + H+ in the cytosol. glycoprotein 6-alpha-L-fucosyltransferase (acting on n2m2masn), encoded by fut-8.
- N4-{N-Acetyl-beta-D-glucosaminyl-(1,2)-alpha-D-mannosyl-(1,3)-[N-acetyl-beta-D-glucosaminyl-(1,2)-alpha-D-mannosyl-(1,6)]-beta-D-mannosyl-(1,4)-N-acetyl-beta-D-glucosaminyl-(1,4)-[alpha-L-fucosyl-(1,6)]-N-acetyl-beta-D-glucosaminyl}asparagine + 2 UDPgalactose => 2 H+ + {[galactosyl-(1,4)-N-Acetyl-glucosaminyl-(1,2)-mannosyl-(1,3)-],[N-acetyl-glucosaminyl-(1,2)-mannosyl-(1,6)-]mannosyl-(1,4)-N-acetyl-glucosaminyl-(1,4)-[fucosyl-(1,6)]-N-acetyl-glucosaminyl}asparagine + 2 UDP in the cytosol. UDP-galactose:N-acetyl-beta-D-glucosaminylglycopeptide beta-1,4-galactosyltransferase, encoded by bre-4.
- (N-acetyl-D-glucosaminyl-(alpha-D-mannosyl)2-beta-D-mannosyl-diacetylchitobiosyl)-L-asparagine (protein) + H2O => MM + N-Acetyl-D-glucosamine in the cytosol. beta-N-acetylglucosaminidase (acting on nm2masn), encoded by hex-2 or hex-3 or hex-4 or hex-5.
- GDP-L-fucose + (N-acetyl-D-glucosaminyl-(alpha-D-mannosyl)2-beta-D-mannosyl-diacetylchitobiosyl)-L-asparagine (protein) => MGnFuc + GDP + H+ in the cytosol. glycoprotein 6-alpha-L-fucosyltransferase (acting on nm2masn), encoded by fut-8.
- MGnFuc + H2O => MMFuc + N-Acetyl-D-glucosamine in the cytosol. beta-N-acetylglucosaminidase (acting on fnm2masn), encoded by hex-2 or hex-3 or hex-4 or hex-5.
- M4Gn3 + H2O => M4Gn2 + N-Acetyl-D-glucosamine in the cytosol. beta-N-acetylglucosaminidase (acting on nm3masn), encoded by hex-2 or hex-3 or hex-4 or hex-5.
Boundary reactions, cytosol, leaves the system: {[galactosyl-(1,4)-N-Acetyl-glucosaminyl-(1,2)-mannosyl-(1,3)-],[N-acetyl-glucosaminyl-(1,2)-mannosyl-(1,6)-]mannosyl-(1,4)-N-acetyl-glucosaminyl-(1,4)-[fucosyl-(1,6)]-N-acetyl-glucosaminyl}asparagine.

Genes: T08D2.2, algn-7, algn-14, algn-13, algn-1, algn-2, algn-11, dpm-1, dpm-3, algn-3, algn-9, algn-12, algn-5, algn-6, algn-8, algn-10, stt-3, mogs-1, aagr-3, aagr-4, mans-1, mans-2, mans-3, mans-4, gly-12, gly-13, gly-14, aman-2, gly-20, fut-8, bre-4, hex-2, hex-3, hex-4, hex-5